Valine, leucine and isoleucine degradation - Microbulbifer sp. SH-1
KEGG pathway micl00280
Organism: Microbulbifer sp. SH-1 (Prokaryotes > Bacteria > other Gammaproteobacteria > Microbulbifer)
Derived from the reference map by orthology, which does not show that the pathway is active here.
Only part of this genome's gene assignments is listed here.
Class: Metabolism > Amino acid metabolism

[Leucine degradation, leucine => acetoacetate + acetyl-CoA (module M00036, partly present)]
Step 1: L-Leucine <=> 4-Methyl-2-oxopentanoate. L-Leucine + 2-Oxoglutarate <=> 4-Methyl-2-oxopentanoate + L-Glutamate (R01090, EC 2.6.1.42). Catalysed by branched-chain amino acid aminotransferase: GNX18_18620.
Step 2: 4-Methyl-2-oxopentanoate + Enzyme N6-(lipoyl)lysine => [Dihydrolipoyllysine-residue (2-methylpropanoyl)transferase] S-(3-methylbutanoyl)dihydrolipoyllysine. 4-Methyl-2-oxopentanoate + Thiamin diphosphate <=> 3-Methyl-1-hydroxybutyl-ThPP + CO2 (R07601, EC 1.2.4.4). Catalysed by 2-oxoisovalerate dehydrogenase E1 component subunit alpha: pdhA (GNX18_13925). Then: 3-Methyl-1-hydroxybutyl-ThPP + Enzyme N6-(lipoyl)lysine <=> [Dihydrolipoyllysine-residue (2-methylpropanoyl)transferase] S-(3-methylbutanoyl)dihydrolipoyllysine + Thiamin diphosphate (R07602, EC 1.2.4.4). Catalysed by 2-oxoisovalerate dehydrogenase E1 component subunit alpha: pdhA.
Step 3: [Dihydrolipoyllysine-residue (2-methylpropanoyl)transferase] S-(3-methylbutanoyl)dihydrolipoyllysine => 3-Methylbutanoyl-CoA + Enzyme N6-(dihydrolipoyl)lysine. Reaction R04097.
Step 4: Enzyme N6-(dihydrolipoyl)lysine => Enzyme N6-(lipoyl)lysine. Enzyme N6-(dihydrolipoyl)lysine + NAD+ <=> Enzyme N6-(lipoyl)lysine + NADH + H+ (R07618, EC 1.8.1.4). Catalysed by dihydrolipoyl dehydrogenase: lpdA (GNX18_01020).
Step 5: From the product of step 3: 3-Methylbutanoyl-CoA => 3-Methylcrotonyl-CoA. 3-Methylbutanoyl-CoA + FAD <=> 3-Methylcrotonyl-CoA + FADH2 (R04095, EC 1.3.8.7). Catalysed by acyl-CoA dehydrogenase: GNX18_07140.
Step 6: 3-Methylcrotonyl-CoA => 3-Methylglutaconyl-CoA. ATP + 3-Methylcrotonyl-CoA + HCO3- <=> ADP + Orthophosphate + 3-Methylglutaconyl-CoA (R04138, EC 6.4.1.4). Catalysed by 3-methylcrotonyl-CoA carboxylase alpha subunit: GNX18_15480.
Step 7: 3-Methylglutaconyl-CoA <=> (S)-3-Hydroxy-3-methylglutaryl-CoA. Reaction R02085.
Step 8: (S)-3-Hydroxy-3-methylglutaryl-CoA => Acetoacetate. (S)-3-Hydroxy-3-methylglutaryl-CoA <=> Acetyl-CoA + Acetoacetate (R01360, EC 4.1.3.4). Catalysed by hydroxymethylglutaryl-CoA lyase: GNX18_15475.

[Further reactions]
* 3-Methyl-2-oxobutanoic acid + Thiamin diphosphate => 2-Methyl-1-hydroxypropyl-ThPP. 3-Methyl-2-oxobutanoic acid + Thiamin diphosphate <=> 2-Methyl-1-hydroxypropyl-ThPP + CO2 (R07599, EC 1.2.4.4). Catalysed by 2-oxoisovalerate dehydrogenase E1 component subunit alpha: pdhA.
* 2-Methyl-1-hydroxypropyl-ThPP + Enzyme N6-(lipoyl)lysine <=> [Dihydrolipoyllysine-residue (2-methylpropanoyl)transferase] S-(2-methylpropanoyl)dihydrolipoyllysine + Thiamin diphosphate (R07600, EC 1.2.4.4). Catalysed by 2-oxoisovalerate dehydrogenase E1 component subunit alpha: pdhA.
* (S)-3-Methyl-2-oxopentanoic acid + Thiamin diphosphate => 2-Methyl-1-hydroxybutyl-ThPP. (S)-3-Methyl-2-oxopentanoic acid + Thiamin diphosphate <=> 2-Methyl-1-hydroxybutyl-ThPP + CO2 (R07603, EC 1.2.4.4). Catalysed by 2-oxoisovalerate dehydrogenase E1 component subunit alpha: pdhA.
* Enzyme N6-(lipoyl)lysine + 2-Methyl-1-hydroxybutyl-ThPP => [Dihydrolipoyllysine-residue (2-methylpropanoyl)transferase] S-(2-methylbutanoyl)dihydrolipoyllysine + Thiamin diphosphate. 2-Methyl-1-hydroxybutyl-ThPP + Enzyme N6-(lipoyl)lysine <=> [Dihydrolipoyllysine-residue (2-methylpropanoyl)transferase] S-(2-methylbutanoyl)dihydrolipoyllysine + Thiamin diphosphate (R07604, EC 1.2.4.4). Catalysed by 2-oxoisovalerate dehydrogenase E1 component subunit alpha: pdhA.
* (S)-2-Methylbutanoyl-CoA => 2-Methylbut-2-enoyl-CoA. (S)-2-Methylbutanoyl-CoA + Acceptor <=> 2-Methylbut-2-enoyl-CoA + Reduced acceptor (R03172, EC 1.3.8.7). Catalysed by acyl-CoA dehydrogenase: GNX18_07140.
* 2-Methylbut-2-enoyl-CoA => (2S,3S)-3-Hydroxy-2-methylbutanoyl-CoA. (2S,3S)-3-Hydroxy-2-methylbutanoyl-CoA <=> 2-Methylbut-2-enoyl-CoA + H2O (R04204, EC 4.2.1.17). Catalysed by 3-hydroxyacyl-CoA dehydrogenase / enoyl-CoA hydratase / 3-hydroxybutyryl-CoA epimerase / enoyl-CoA isomerase: fadB (GNX18_06350).
* (2S,3S)-3-Hydroxy-2-methylbutanoyl-CoA <=> 2-Methylacetoacetyl-CoA. (2S,3S)-3-Hydroxy-2-methylbutanoyl-CoA + NAD+ <=> 2-Methylacetoacetyl-CoA + NADH + H+ (R04203, EC 1.1.1.35). Catalysed by 3-hydroxyacyl-CoA dehydrogenase / enoyl-CoA hydratase / 3-hydroxybutyryl-CoA epimerase / enoyl-CoA isomerase: fadB.
* 2-Methylacetoacetyl-CoA => Propanoyl-CoA + Acetyl-CoA. Propanoyl-CoA + Acetyl-CoA <=> CoA + 2-Methylacetoacetyl-CoA (R00927, EC 2.3.1.16). Catalysed by acetyl-CoA acyltransferase: GNX18_07110.
* Acetyl-CoA <=> Acetoacetyl-CoA. 2 Acetyl-CoA <=> CoA + Acetoacetyl-CoA (R00238, EC 2.3.1.16). Catalysed by acetyl-CoA acyltransferase: GNX18_07110.
* 2-Methylpropanoyl-CoA => 2-Methylprop-2-enoyl-CoA. 2-Methylpropanoyl-CoA + Acceptor <=> 2-Methylprop-2-enoyl-CoA + Reduced acceptor (R02661, EC 1.3.8.7). Catalysed by acyl-CoA dehydrogenase: GNX18_07140.
* 2-Methylprop-2-enoyl-CoA => (S)-3-Hydroxyisobutyryl-CoA. 2-Methylprop-2-enoyl-CoA + H2O <=> (S)-3-Hydroxyisobutyryl-CoA (R04224, EC 4.2.1.17). Catalysed by 3-hydroxyacyl-CoA dehydrogenase / enoyl-CoA hydratase / 3-hydroxybutyryl-CoA epimerase / enoyl-CoA isomerase: fadB.
* (S)-3-Hydroxyisobutyrate <=> (S)-Methylmalonate semialdehyde. (S)-3-Hydroxyisobutyrate + NAD+ <=> (S)-Methylmalonate semialdehyde + NADH + H+ (R05066, EC 1.1.1.31). Catalysed by 3-hydroxyisobutyrate dehydrogenase: mmsB (GNX18_17305).
* 3-Methylcrotonyl-CoA <=> 3-Hydroxyisovaleryl-CoA. 3-Hydroxyisovaleryl-CoA <=> 3-Methylcrotonyl-CoA + H2O (R04137, EC 4.2.1.17). Catalysed by 3-hydroxyacyl-CoA dehydrogenase / enoyl-CoA hydratase / 3-hydroxybutyryl-CoA epimerase / enoyl-CoA isomerase: fadB.
* L-Valine <=> 3-Methyl-2-oxobutanoic acid. L-Valine + 2-Oxoglutarate <=> 3-Methyl-2-oxobutanoic acid + L-Glutamate (R01214, EC 2.6.1.42). Catalysed by branched-chain amino acid aminotransferase: GNX18_18620.
* 2-Methyl-3-oxopropanoate => Propanoyl-CoA. 2-Methyl-3-oxopropanoate + CoA + NAD+ <=> Propanoyl-CoA + CO2 + NADH + H+ (R00922, EC 1.2.1.27). Catalysed by malonate-semialdehyde dehydrogenase (acetylating) / methylmalonate-semialdehyde dehydrogenase: mmsA (GNX18_16045).
* L-Isoleucine <=> (S)-3-Methyl-2-oxopentanoic acid. L-Isoleucine + 2-Oxoglutarate <=> (S)-3-Methyl-2-oxopentanoic acid + L-Glutamate (R02199, EC 2.6.1.42). Catalysed by branched-chain amino acid aminotransferase: GNX18_18620.
* L-3-Aminoisobutanoate <=> (S)-Methylmalonate semialdehyde. L-Alanine + (S)-Methylmalonate semialdehyde <=> Pyruvate + L-3-Aminoisobutanoate (R04187, EC 2.6.1.18). Catalysed by beta-alanine--pyruvate transaminase: GNX18_11990.
